Organism: Bos taurus
Category: Metabolite Pathway / Metabolic
Propagated by homology from SMP0022084

Summary
A triglyceride (TG, triacylglycerol, TAG, or triacylglyceride) is an ester derived from glycerol and three fatty acids. Triglycerides are the main constituents of body fat in humans and other animals, as well as vegetable fat. They are also present in the blood to enable the bidirectional transference of adipose fat and blood glucose from the liver, and are a major component of human skin oils. (Wikipedia) De novo biosynthesis of triglycerides is also known as the phosphatidic acid pathway, and it is mainly associated with the liver and adipose tissue. All membrane-localized enzymes are coloured dark green in the image. First, dihydroxyacetone phosphate (or glycerone phosphate) from glycolysis is used by the cytosolic enzyme glycerol-3-phosphate dehydrogenase [NAD(+)] to synthesize sn-glycerol 3-phosphate. Second, the mitochondrial outer membrane enzyme glycerol-3-phosphate acyltransferase esterifies an acyl-group to the sn-1 position of sn-glycerol 3-phosphate to form 1-acyl-sn-glycerol 3-phosphate (lysophosphatidic acid or LPA). The next three steps are localized to the endoplasmic reticulum membrane. The enzyme 1-acyl-sn-glycerol-3-phosphate acyltransferase converts LPA into phosphatidic acid (1,2-diacyl-sn-glycerol 3-phosphate) by esterifying an acyl-group to the sn-2 position of the glycerol backbone. Next, magnesium-dependent phosphatidate phosphatase catalyzes the conversion of phosphatidic acid into diacylglycerol. Last, the enzyme diacylglycerol O-acyltransferase synthesizes triacylglycerol from diacylglycerol and a fatty acyl-CoA.

Reactions among these elements
1. Dihydroxyacetone phosphate + NADH => Glycerol 3-phosphate + NAD; enzyme: Glycerol-3-phosphate dehydrogenase [NAD(+)], cytoplasmic (GPD1)
2. cis-Vaccenoyl-CoA + Glycerol 3-phosphate => Coenzyme A + LysoPA(18:1(11Z)/0:0); enzyme: Glycerol-3-phosphate acyltransferase (GNPAT), glycerol-3-phosphate acyltransferase
3. LysoPA(18:1(11Z)/0:0) + Eicosapentaenoyl-CoA => Coenzyme A + PA(18:1(11Z)/20:5(5Z,8Z,11Z,14Z,17Z)); enzyme: 1-Acyl-sn-glycerol-3-phosphate acyltransferase (AGPAT1)
4. PA(18:1(11Z)/20:5(5Z,8Z,11Z,14Z,17Z)) + Water => DG(18:1(11Z)/20:5(5Z,8Z,11Z,14Z,17Z)/0:0) + Phosphate; enzyme: Phosphatidate phosphatase
5. DG(18:1(11Z)/20:5(5Z,8Z,11Z,14Z,17Z)/0:0) + Oleoyl-CoA => TG(18:1(11Z)/20:5(5Z,8Z,11Z,14Z,17Z)/18:1(9Z)) + Coenzyme A; enzyme: Diacylglycerol O-acyltransferase

Proteins
Glycerol-3-phosphate dehydrogenase [NAD(+)], cytoplasmic (GPD1, Q5EA88)

Metabolites
cis-Vaccenoyl-CoA; Coenzyme A; DG(18:1(11Z)/20:5(5Z,8Z,11Z,14Z,17Z)/0:0); Dihydroxyacetone phosphate; Eicosapentaenoyl-CoA; Glycerol 3-phosphate; Hydrogen Ion; LysoPA(18:1(11Z)/0:0); NAD; NADH; Oleoyl-CoA; PA(18:1(11Z)/20:5(5Z,8Z,11Z,14Z,17Z)); Phosphate; TG(18:1(11Z)/20:5(5Z,8Z,11Z,14Z,17Z)/18:1(9Z)); Water

References
PMID 16305752, PMID 16276094, PMID 11860120, PMID 19393038, PMID 11827942, PMID 12077321

Pathway: De Novo Triacylglycerol Biosynthesis TG(18:1(11Z)/20:5(5Z,8Z,11Z,14Z,17Z)/18:1(9Z)) (SMP0154938)